Brevundimonas-naejangsanensis (paromita98/RECONSTRUCTION-OF-GENOME-SCALE-METABOLIC-MODEL): thiazole component of thiamine diphosphate biosynthesis II
Organism: Brevundimonas naejangsanensis
4 reactions and 4 genes.

- H+ + Pyruvate + Glyceraldehyde3-phosphate -> CO2 + 1-deoxy-D-xylulose5-phosphate in the cytosol. 1-Deoxy-D-xylulose-5-phosphate pyruvate-lyase (carboxylating) (EC 2.2.1.7, 4.1.3.37), encoded by NZ_CP032707_1_310240_308357.
- 1-deoxy-D-xylulose5-phosphate + C-terminal Gly-NH-CH(2)-C(O)SH residue + Iminoglycine -> 2 H2O + (2R,5Z)-4-methyl-5-[2-(phosphonatooxy)ethylidene]-2,5-dihydro-1,3-thiazole-2-carboxylate + C-terminal Gly-Gly residue in the cytosol. thiazole synthase (EC 2.8.1.10), encoded by NZ_CP032707_1_2990089_2989322.
- L-Cysteine + a [ThiI sulfur-carrier protein]-L-cysteine -> L-Alanine + a ThiI persulfide in the cytosol. RXN-9787 (EC 2.8.1.7), encoded by NZ_CP032707_1_2604035_2605090 or NZ_CP032707_1_2608622_2609809.
- 2 Reducedferredoxin + a ThiI persulfide + Adenylated-ThiS-Proteins -> AMP + 2 Oxidizedferredoxin + a [ThiI sulfur-carrier protein]-L-cysteine + C-terminal Gly-NH-CH(2)-C(O)SH residue in the cytosol. RXN-9788 (EC 2.8.1.7), encoded by NZ_CP032707_1_2604035_2605090 or NZ_CP032707_1_2608622_2609809.

Genes: NZ_CP032707_1_310240_308357, NZ_CP032707_1_2604035_2605090, NZ_CP032707_1_2608622_2609809, NZ_CP032707_1_2990089_2989322